Flagellar assembly - Blattabacterium sp. DPU
KEGG pathway blad02040
Organism: Blattabacterium sp. DPU (Prokaryotes > Bacteria > Bacteroidota > Blattabacterium)
Derived from the reference map by orthology, which does not show that the pathway is active here.
Class: Cellular Processes > Cell motility

[Genes]
  G9C01_00835: sigma-70 family RNA polymerase sigma factor [K03086]
  rpoN (G9C01_00890): (GenBank) RNA polymerase factor sigma-54 [K03092]
